A KEGG organism pathway
Organism: Mesorhizobium ciceri CC1192 (Prokaryotes > Bacteria > Alphaproteobacteria > Mesorhizobium) (part 3 of 3)
The steps and any description are KEGG's general ones. This genome's genes are matched to them by orthology.

Further reactions
* alpha-D-Glucose <=> beta-D-Glucose (R01602, EC 5.1.3.3). Catalysed by aldose 1-epimerase: A4R28_01020, A4R28_09590, A4R28_26855.
* D-Glucono-1,5-lactone <=> D-Gluconic acid. D-Glucono-1,5-lactone + H2O <=> D-Gluconic acid (R01519, EC 3.1.1.17). Catalysed by gluconolactonase: A4R28_23090, A4R28_23530.
* beta-D-Glucose <=> beta-D-Glucose 6-phosphate. ATP + beta-D-Glucose <=> ADP + beta-D-Glucose 6-phosphate (R01600, EC 2.7.1.2). Catalysed by glucokinase: A4R28_24630; glucokinase: A4R28_01150.
* beta-D-Glucose <=> beta-D-Glucose 6-phosphate. Polyphosphate + beta-D-Glucose <=> Polyphosphate + beta-D-Glucose 6-phosphate (R02187, EC 2.7.1.63). Catalysed by polyphosphate glucokinase: A4R28_23125.
* alpha-D-Glucose <=> alpha-D-Glucose 6-phosphate. ATP + alpha-D-Glucose <=> ADP + alpha-D-Glucose 6-phosphate (R01786, EC 2.7.1.2). Catalysed by glucokinase: A4R28_24630; glucokinase: A4R28_01150.
* alpha-D-Glucose <=> alpha-D-Glucose 6-phosphate. Polyphosphate + alpha-D-Glucose <=> Polyphosphate + alpha-D-Glucose 6-phosphate (R02189, EC 2.7.1.63). Catalysed by polyphosphate glucokinase: A4R28_23125.
* D-Glucose 1-phosphate <=> alpha-D-Glucose 6-phosphate (R00959, EC 5.4.2.2). Catalysed by phosphoglucomutase: A4R28_02380; phosphomannomutase / phosphoglucomutase: A4R28_02450, A4R28_33035.
* myo-Inositol <=> 2,4,6/3,5-Pentahydroxycyclohexanone. myo-Inositol + NAD+ <=> 2,4,6/3,5-Pentahydroxycyclohexanone + NADH + H+ (R01183, EC 1.1.1.18). Catalysed by myo-inositol 2-dehydrogenase / D-chiro-inositol 1-dehydrogenase: A4R28_25895.
* 2,4,6/3,5-Pentahydroxycyclohexanone <=> 3D-3,5/4-Trihydroxycyclohexane-1,2-dione. 2,4,6/3,5-Pentahydroxycyclohexanone <=> 3D-3,5/4-Trihydroxycyclohexane-1,2-dione + H2O (R02782, EC 4.2.1.44). Catalysed by inosose dehydratase: A4R28_25850.
* 3D-3,5/4-Trihydroxycyclohexane-1,2-dione <=> 5-Deoxy-D-glucuronate. 3D-3,5/4-Trihydroxycyclohexane-1,2-dione + H2O <=> 5-Deoxy-D-glucuronate (R08603, EC 3.7.1.22). Catalysed by 3D-(3,5/4)-trihydroxycyclohexane-1,2-dione acylhydrolase (decyclizing): A4R28_25855.
* 5-Deoxy-D-glucuronate <=> 2-Deoxy-5-keto-D-gluconic acid (R08503, EC 5.3.1.30). Catalysed by 5-deoxy-glucuronate isomerase: A4R28_25840.
* 2-Deoxy-5-keto-D-gluconic acid <=> 2-Deoxy-5-keto-D-gluconic acid 6-phosphate. 2-Deoxy-5-keto-D-gluconic acid + ATP <=> 2-Deoxy-5-keto-D-gluconic acid 6-phosphate + ADP (R05661, EC 2.7.1.92). Catalysed by 5-dehydro-2-deoxygluconokinase: A4R28_25860.
* Benzoyl phosphate <=> Benzoate. Benzoyl phosphate + H2O <=> Benzoate + Orthophosphate (R01421, EC 3.6.1.7). Catalysed by acylphosphatase: A4R28_02855.
* D-Glucuronate <=> D-Fructuronate (R01482, EC 5.3.1.12). Catalysed by glucuronate isomerase: A4R28_22510.
* Pyridoxine <=> Pyridoxal. Pyridoxine + NADP+ <=> Pyridoxal + NADPH + H+ (R01708, EC 1.1.1.65). Catalysed by pyridoxine 4-dehydrogenase: A4R28_04870.
* Pyridoxal <=> 4-Pyridoxolactone. Pyridoxal + NAD+ <=> 4-Pyridoxolactone + NADH + H+ (R01707, EC 1.1.1.107). Catalysed by pyridoxal 4-dehydrogenase: A4R28_16515.
* 4-Pyridoxolactone <=> 4-Pyridoxate. 4-Pyridoxolactone + H2O <=> 4-Pyridoxate (R02992, EC 3.1.1.27). Catalysed by 4-pyridoxolactonase: A4R28_16525.
* 4-Pyridoxate <=> 2-Methyl-3-hydroxy-5-formylpyridine-4-carboxylate. 4-Pyridoxate + Acceptor <=> 2-Methyl-3-hydroxy-5-formylpyridine-4-carboxylate + Reduced acceptor (R02993, EC 1.1.99.42). Catalysed by 4-pyridoxate dehydrogenase: A4R28_16595.
* Pyridoxamine <=> Pyridoxal. Pyridoxamine + H2O + Oxygen <=> Pyridoxal + Ammonia + Hydrogen peroxide (R01710, EC 1.4.3.5). Catalysed by pyridoxamine 5'-phosphate oxidase: A4R28_01815.
* Pyridoxine <=> Pyridoxal. Pyridoxine + Oxygen <=> Pyridoxal + Hydrogen peroxide (R01711, EC 1.1.3.12, 1.4.3.5). Catalysed by pyridoxamine 5'-phosphate oxidase: A4R28_01815; pyridoxine 4-oxidase: A4R28_16605.
* Pyridoxamine <=> Pyridoxal. Pyridoxamine + Pyruvate <=> Pyridoxal + L-Alanine (R01712, EC 2.6.1.30). Catalysed by pyridoxamine---pyruvate transaminase: A4R28_16520.
* L-Homoserine <=> O-Phospho-L-homoserine. ATP + L-Homoserine <=> ADP + O-Phospho-L-homoserine (R01771, EC 2.7.1.39). Catalysed by homoserine kinase type II: A4R28_01995.
* O-Phospho-L-homoserine <=> L-Threonine. O-Phospho-L-homoserine + H2O <=> L-Threonine + Orthophosphate (R01466, EC 4.2.3.1). Catalysed by threonine synthase: A4R28_02040.
* L-Threonine <=> Glycine. L-Threonine <=> Glycine + Acetaldehyde (R00751, EC 4.1.2.48). Catalysed by threonine aldolase: A4R28_17285.
* L-Homoserine <=> L-Aspartate 4-semialdehyde. L-Homoserine + NAD+ <=> L-Aspartate 4-semialdehyde + NADH + H+ (R01773, EC 1.1.1.3). Catalysed by homoserine dehydrogenase: A4R28_05975.
* L-Homoserine <=> L-Aspartate 4-semialdehyde. L-Homoserine + NADP+ <=> L-Aspartate 4-semialdehyde + NADPH + H+ (R01775, EC 1.1.1.3). Catalysed by homoserine dehydrogenase: A4R28_05975.
* L-Homoserine <=> O-Succinyl-L-homoserine. Succinyl-CoA + L-Homoserine <=> CoA + O-Succinyl-L-homoserine (R01777, EC 2.3.1.46). Catalysed by homoserine O-acetyltransferase/O-succinyltransferase: metX (A4R28_19035).
* L-Rhamnose <=> L-Rhamnulose (R02437, EC 5.3.1.14). Catalysed by L-rhamnose isomerase / sugar isomerase: A4R28_28890.
* (S)-Lactaldehyde <=> (S)-Lactate. (S)-Lactaldehyde + NAD+ + H2O <=> (S)-Lactate + NADH + H+ (R01446, EC 1.2.1.22). Catalysed by lactaldehyde dehydrogenase / glycolaldehyde dehydrogenase: A4R28_30870.
* 2-Dehydro-3-deoxy-L-rhamnonate <=> 2,4-Diketo-3-deoxy-L-fuconate. 2-Dehydro-3-deoxy-L-rhamnonate + NAD+ <=> 2,4-Diketo-3-deoxy-L-fuconate + NADH + H+ (R11339, EC 1.1.1.401). Catalysed by 2-dehydro-3-deoxy-L-rhamnonate dehydrogenase (NAD+): A4R28_26875, A4R28_27025.
* D-Mannonate <=> D-Fructuronate. D-Mannonate + NAD+ <=> D-Fructuronate + NADH + H+ (R02454, EC 1.1.1.57). Catalysed by fructuronate reductase: A4R28_22515.
* epsilon-Caprolactone <=> 6-Hydroxyhexanoic acid. epsilon-Caprolactone + H2O <=> 6-Hydroxyhexanoic acid (R03751, EC 3.1.1.17). Catalysed by gluconolactonase: A4R28_23090, A4R28_23530.
* 4-Hydroxyphenylacetate <=> 3,4-Dihydroxyphenylacetate. 4-Hydroxyphenylacetate + Oxygen + NADH + H+ <=> 3,4-Dihydroxyphenylacetate + NAD+ + H2O (R02698, EC 1.14.14.9). Catalysed by 4-hydroxyphenylacetate 3-monooxygenase: A4R28_25035.
* N-Succinyl-LL-2,6-diaminoheptanedioate <=> LL-2,6-Diaminoheptanedioate. N-Succinyl-LL-2,6-diaminoheptanedioate + H2O <=> Succinate + LL-2,6-Diaminoheptanedioate (R02734, EC 3.5.1.18). Catalysed by succinyl-diaminopimelate desuccinylase: A4R28_09660, A4R28_25350.
* LL-2,6-Diaminoheptanedioate <=> meso-2,6-Diaminoheptanedioate (R02735, EC 5.1.1.7). Catalysed by diaminopimelate epimerase: A4R28_23495.
* meso-2,6-Diaminoheptanedioate <=> L-Lysine. meso-2,6-Diaminoheptanedioate <=> L-Lysine + CO2 (R00451, EC 4.1.1.20). Catalysed by diaminopimelate decarboxylase: A4R28_18920.
* L-Fuculose 1-phosphate <=> (S)-Lactaldehyde + Glycerone phosphate. L-Fuculose 1-phosphate <=> Glycerone phosphate + (S)-Lactaldehyde (R02262, EC 4.1.2.17). Catalysed by L-fuculose-phosphate aldolase: A4R28_27060.
* 2-Carboxy-2,5-dihydro-5-oxofuran-2-acetate <=> 3-Carboxy-cis,cis-muconate (R03307, EC 5.5.1.2). Catalysed by 3-carboxy-cis,cis-muconate cycloisomerase: A4R28_01050.
* 2-Carboxy-2,5-dihydro-5-oxofuran-2-acetate <=> 2-Oxo-2,3-dihydrofuran-5-acetate. 2-Carboxy-2,5-dihydro-5-oxofuran-2-acetate <=> 2-Oxo-2,3-dihydrofuran-5-acetate + CO2 (R03470, EC 4.1.1.44). Catalysed by 4-carboxymuconolactone decarboxylase: A4R28_01035, A4R28_30725, A4R28_31930.
* (2E)-5-Methylhexa-2,4-dienoyl-CoA <=> 3-Hydroxy-5-methylhex-4-enoyl-CoA. (2E)-5-Methylhexa-2,4-dienoyl-CoA + H2O <=> 3-Hydroxy-5-methylhex-4-enoyl-CoA (R08093, EC 4.2.1.17). Catalysed by enoyl-CoA hydratase: A4R28_28395; 3-hydroxyacyl-CoA dehydrogenase / enoyl-CoA hydratase / 3-hydroxybutyryl-CoA epimerase: A4R28_28580.
* 3-Hydroxy-5-methylhex-4-enoyl-CoA <=> 5-Methyl-3-oxo-4-hexenoyl-CoA. 3-Hydroxy-5-methylhex-4-enoyl-CoA + NAD+ <=> 5-Methyl-3-oxo-4-hexenoyl-CoA + NADH + H+ (R08094, EC 1.1.1.35). Catalysed by 3-hydroxyacyl-CoA dehydrogenase / enoyl-CoA hydratase / 3-hydroxybutyryl-CoA epimerase: A4R28_28580.
* 2-Chloromaleylacetate <=> 2-Maleylacetate. 2-Chloromaleylacetate + NADH <=> 2-Maleylacetate + NAD+ + Cl- (R05355, EC 1.3.1.32). Catalysed by maleylacetate reductase: A4R28_00370.
* 2-Aminoethylphosphonate <=> Phosphonoacetaldehyde. 2-Aminoethylphosphonate + Pyruvate <=> Phosphonoacetaldehyde + L-Alanine (R04152, EC 2.6.1.37). Catalysed by 2-aminoethylphosphonate-pyruvate transaminase: A4R28_00650.
* O-Phospho-L-serine <=> 3-Phosphonooxypyruvate. O-Phospho-L-serine + 2-Oxoglutarate <=> 3-Phosphonooxypyruvate + L-Glutamate (R04173, EC 2.6.1.52). Catalysed by phosphoserine aminotransferase: A4R28_20155.
* 2,3,4,5-Tetrahydrodipicolinate <=> (2S,4S)-4-Hydroxy-2,3,4,5-tetrahydrodipicolinate. 2,3,4,5-Tetrahydrodipicolinate + NAD+ + H2O <=> (2S,4S)-4-Hydroxy-2,3,4,5-tetrahydrodipicolinate + NADH + H+ (R04198, EC 1.17.1.8). Catalysed by 4-hydroxy-tetrahydrodipicolinate reductase: A4R28_03605, A4R28_24640.
* 2,3,4,5-Tetrahydrodipicolinate <=> (2S,4S)-4-Hydroxy-2,3,4,5-tetrahydrodipicolinate. 2,3,4,5-Tetrahydrodipicolinate + NADP+ + H2O <=> (2S,4S)-4-Hydroxy-2,3,4,5-tetrahydrodipicolinate + NADPH + H+ (R04199, EC 1.17.1.8). Catalysed by 4-hydroxy-tetrahydrodipicolinate reductase: A4R28_03605, A4R28_24640.
* Protoanemonin <=> cis-Acetylacrylate. Protoanemonin + H2O <=> cis-Acetylacrylate (R05510, EC 3.1.1.45). Catalysed by carboxymethylenebutenolidase: A4R28_09850, A4R28_10805.
* 2-Bromomaleylacetate <=> 2-Maleylacetate. 2-Bromomaleylacetate + NADH + H+ <=> 2-Maleylacetate + NAD+ + Bromide (R07781, EC 1.3.1.32). Catalysed by maleylacetate reductase: A4R28_00370.
* 2,3,4,5-Tetrahydrodipicolinate <=> N-Succinyl-2-L-amino-6-oxoheptanedioate. Succinyl-CoA + 2,3,4,5-Tetrahydrodipicolinate + H2O <=> CoA + N-Succinyl-2-L-amino-6-oxoheptanedioate (R04365, EC 2.3.1.117). Catalysed by 2,3,4,5-tetrahydropyridine-2,6-dicarboxylate N-succinyltransferase: A4R28_25325.
* N-Succinyl-LL-2,6-diaminoheptanedioate <=> N-Succinyl-2-L-amino-6-oxoheptanedioate. N-Succinyl-LL-2,6-diaminoheptanedioate + 2-Oxoglutarate <=> N-Succinyl-2-L-amino-6-oxoheptanedioate + L-Glutamate (R04475, EC 2.6.1.17). Catalysed by acetylornithine/N-succinyldiaminopimelate aminotransferase: A4R28_28650.
* cis-4-Carboxymethylenebut-2-en-4-olide <=> 2-Maleylacetate. cis-4-Carboxymethylenebut-2-en-4-olide + H2O <=> 2-Maleylacetate (R03893, EC 3.1.1.45). Catalysed by carboxymethylenebutenolidase: A4R28_09850, A4R28_10805.
* 3-Hydroxy-2-methylpyridine-4,5-dicarboxylate <=> 2-Methyl-3-hydroxy-5-formylpyridine-4-carboxylate. 3-Hydroxy-2-methylpyridine-4,5-dicarboxylate + NADH + H+ <=> 2-Methyl-3-hydroxy-5-formylpyridine-4-carboxylate + H2O + NAD+ (R04524, EC 1.2.1.100). Catalysed by 5-formyl-3-hydroxy-2-methylpyridine 4-carboxylic acid 5-dehydrogenase: A4R28_16570.
* 3-Sulfocatechol <=> 2-Hydroxymuconate. 3-Sulfocatechol + Oxygen + H2O <=> 2-Hydroxymuconate + Sulfite (R07795, EC 1.13.11.2). Catalysed by catechol 2,3-dioxygenase: A4R28_05325.
* 1,2-Dichloroethane <=> 2-Chloroethanol. 1,2-Dichloroethane + H2O <=> 2-Chloroethanol + Hydrochloric acid (R05284, EC 3.8.1.5). Catalysed by haloalkane dehalogenase: A4R28_27545.
* Chloroacetaldehyde <=> Chloroacetic acid. Chloroacetaldehyde + NAD+ + H2O <=> Chloroacetic acid + NADH + H+ (R05286, EC 1.2.1.3). Catalysed by aldehyde dehydrogenase (NAD+): A4R28_00140, A4R28_13975, A4R28_24900, A4R28_30780.
* Chloroacetic acid <=> Glycolate. Chloroacetic acid + H2O <=> Glycolate + Hydrochloric acid (R05287, EC 3.8.1.2, 3.8.1.3). Catalysed by 2-haloacid dehalogenase: A4R28_02060, A4R28_02530; haloacetate dehalogenase: A4R28_12870.
* trans-1,3-Dichloropropene <=> trans-3-Chloro-2-propene-1-ol. trans-1,3-Dichloropropene + H2O <=> trans-3-Chloro-2-propene-1-ol + Hydrochloric acid (R05367, EC 3.8.1.5). Catalysed by haloalkane dehalogenase: A4R28_27545.
* trans-3-Chloro-2-propene-1-ol <=> trans-3-Chloroallyl aldehyde. trans-3-Chloro-2-propene-1-ol + NAD+ <=> trans-3-Chloroallyl aldehyde + NADH + H+ (R05233, EC 1.1.1.1). Catalysed by alcohol dehydrogenase: A4R28_09470; S-(hydroxymethyl)glutathione dehydrogenase / alcohol dehydrogenase: A4R28_06210, A4R28_16375.
* trans-3-Chloroallyl aldehyde <=> trans-3-Chloroacrylic acid. trans-3-Chloroallyl aldehyde + H2O <=> trans-3-Chloroacrylic acid + 2 H+ (R05237, EC 1.2.1.3). Catalysed by aldehyde dehydrogenase (NAD+): A4R28_00140, A4R28_13975, A4R28_24900, A4R28_30780.
* cis-1,3-Dichloropropene <=> cis-3-Chloro-2-propene-1-ol. cis-1,3-Dichloropropene + H2O <=> cis-3-Chloro-2-propene-1-ol + Hydrochloric acid (R05368, EC 3.8.1.5). Catalysed by haloalkane dehalogenase: A4R28_27545.
* cis-3-Chloro-2-propene-1-ol <=> cis-3-Chloroallyl aldehyde. cis-3-Chloro-2-propene-1-ol + NAD+ <=> cis-3-Chloroallyl aldehyde + NADH + H+ (R05234, EC 1.1.1.1). Catalysed by alcohol dehydrogenase: A4R28_09470; S-(hydroxymethyl)glutathione dehydrogenase / alcohol dehydrogenase: A4R28_06210, A4R28_16375.
* cis-3-Chloroallyl aldehyde <=> cis-3-Chloroacrylic acid. cis-3-Chloroallyl aldehyde + H2O <=> cis-3-Chloroacrylic acid + 2 H+ (R05238, EC 1.2.1.3). Catalysed by aldehyde dehydrogenase (NAD+): A4R28_00140, A4R28_13975, A4R28_24900, A4R28_30780.
* 1,3,4,6-Tetrachloro-1,4-cyclohexadiene <=> 2,4,5-Trichloro-2,5-cyclohexadiene-1-ol. 1,3,4,6-Tetrachloro-1,4-cyclohexadiene + H2O <=> 2,4,5-Trichloro-2,5-cyclohexadiene-1-ol + Hydrochloric acid (R05369, EC 3.8.1.5). Catalysed by haloalkane dehalogenase: A4R28_27545.
* 2,4,5-Trichloro-2,5-cyclohexadiene-1-ol <=> 2,5-Dichloro-2,5-cyclohexadiene-1,4-diol. 2,4,5-Trichloro-2,5-cyclohexadiene-1-ol + H2O <=> 2,5-Dichloro-2,5-cyclohexadiene-1,4-diol + Hydrochloric acid (R05370, EC 3.8.1.5). Catalysed by haloalkane dehalogenase: A4R28_27545.
* 2,4-Dichlorophenol <=> 3,5-Dichlorocatechol. 2,4-Dichlorophenol + Oxygen + NADPH + H+ <=> 3,5-Dichlorocatechol + NADP+ + H2O (R03997, EC 1.14.13.20). Catalysed by 2,4-dichlorophenol 6-monooxygenase: A4R28_00400.
* 3-Vinylcatechol <=> 2-Hydroxy-6-oxoocta-2,4,7-trienoate. 3-Vinylcatechol + Oxygen <=> 2-Hydroxy-6-oxoocta-2,4,7-trienoate (R05404, EC 1.13.11.2). Catalysed by catechol 2,3-dioxygenase: A4R28_05325.
* Phenylacetaldehyde <=> Phenylacetic acid. Phenylacetaldehyde + NAD+ + H2O <=> Phenylacetic acid + NADH + H+ (R02536, EC 1.2.1.39). Catalysed by phenylacetaldehyde dehydrogenase: A4R28_30685.
* Phenylpropanoate <=> cis-3-(Carboxy-ethyl)-3,5-cyclo-hexadiene-1,2-diol. Phenylpropanoate + Oxygen + NADH + H+ <=> cis-3-(Carboxy-ethyl)-3,5-cyclo-hexadiene-1,2-diol + NAD+ (R06782, EC 1.14.12.19). Catalysed by 3-phenylpropionate/trans-cinnamate dioxygenase ferredoxin reductase component: A4R28_25930, A4R28_28180; 3-phenylpropionate/trans-cinnamate dioxygenase ferredoxin component: A4R28_12560, A4R28_25925.
* 4-Chlorophenol <=> 4-Chlorocatechol. 4-Chlorophenol + Oxygen + NADPH + H+ <=> 4-Chlorocatechol + NADP+ + H2O (R05441, EC 1.14.13.20). Catalysed by 2,4-dichlorophenol 6-monooxygenase: A4R28_00400.
* 4-Chlorocatechol <=> 5-Chloro-2-hydroxymuconic semialdehyde. 4-Chlorocatechol + Oxygen <=> 5-Chloro-2-hydroxymuconic semialdehyde (R05406, EC 1.13.11.2). Catalysed by catechol 2,3-dioxygenase: A4R28_05325.
* Lactoyl-CoA <=> (S)-Lactate. Lactoyl-CoA + Acetate <=> (S)-Lactate + Acetyl-CoA (R05508, EC 2.8.3.1). Catalysed by propionate CoA-transferase: A4R28_17365.
* cis-2-Chloro-4-carboxymethylenebut-2-en-1,4-olide <=> 2-Chloromaleylacetate. cis-2-Chloro-4-carboxymethylenebut-2-en-1,4-olide + H2O <=> 2-Chloromaleylacetate (R05511, EC 3.1.1.45). Catalysed by carboxymethylenebutenolidase: A4R28_09850, A4R28_10805.
* trans-4-Carboxymethylenebut-2-en-4-olide <=> 2-Maleylacetate. trans-4-Carboxymethylenebut-2-en-4-olide + H2O <=> 2-Maleylacetate (R06838, EC 3.1.1.45). Catalysed by carboxymethylenebutenolidase: A4R28_09850, A4R28_10805.
* Biuret <=> Urea-1-carboxylate. Biuret + H2O <=> Urea-1-carboxylate + Ammonia (R05563, EC 3.5.1.84). Catalysed by biuret amidohydrolase: A4R28_22910.
* D-Mannonate <=> 2-Dehydro-3-deoxy-D-gluconate. D-Mannonate <=> 2-Dehydro-3-deoxy-D-gluconate + H2O (R05606, EC 4.2.1.8). Catalysed by mannonate dehydratase: A4R28_29585.
* Trimethylamine N-oxide <=> Trimethylamine. Trimethylamine + NADPH + H+ + Oxygen <=> Trimethylamine N-oxide + NADP+ + H2O (R05623, EC 1.14.13.148). Catalysed by trimethylamine monooxygenase: A4R28_01390.
* 2,5-Dichloro-carboxymethylenebut-2-en-4-olide <=> 2,5-Dichloro-4-oxohex-2-enedioate. 2,5-Dichloro-carboxymethylenebut-2-en-4-olide + H2O <=> 2,5-Dichloro-4-oxohex-2-enedioate (R06835, EC 3.1.1.45). Catalysed by carboxymethylenebutenolidase: A4R28_09850, A4R28_10805.
* 2,5-Dichloro-4-oxohex-2-enedioate <=> 2-Chloro-3-oxoadipate. 2,5-Dichloro-4-oxohex-2-enedioate + 2 NADH + 2 H+ <=> 2-Chloro-3-oxoadipate + Hydrochloric acid + 2 NAD+ (R06848, EC 1.3.1.32). Catalysed by maleylacetate reductase: A4R28_00370.
* 1-Hydroxymethylnaphthalene <=> 1-Naphthaldehyde. 1-Hydroxymethylnaphthalene + NAD+ <=> 1-Naphthaldehyde + NADH + H+ (R06917, EC 1.1.1.1). Catalysed by alcohol dehydrogenase: A4R28_09470; S-(hydroxymethyl)glutathione dehydrogenase / alcohol dehydrogenase: A4R28_06210, A4R28_16375.
* (2-Naphthyl)methanol <=> 2-Naphthaldehyde. (2-Naphthyl)methanol + NAD+ <=> 2-Naphthaldehyde + NADH + H+ (R06927, EC 1.1.1.1). Catalysed by alcohol dehydrogenase: A4R28_09470; S-(hydroxymethyl)glutathione dehydrogenase / alcohol dehydrogenase: A4R28_06210, A4R28_16375.
* Phenylacetonitrile <=> 2-Phenylacetamide. Phenylacetonitrile + H2O <=> 2-Phenylacetamide (R07854, EC 4.2.1.84). Catalysed by nitrile hydratase subunit alpha: A4R28_10535; nitrile hydratase subunit beta: A4R28_10530.
* 2-Phenylacetamide <=> Phenylacetic acid. 2-Phenylacetamide + H2O <=> Phenylacetic acid + Ammonia (R02540, EC 3.5.1.4). Catalysed by amidase: A4R28_08730, A4R28_14195, A4R28_17105, A4R28_17905, A4R28_23905, A4R28_25280.
* beta-1,2,3,4,5,6-Hexachlorocyclohexane <=> beta-2,3,4,5,6-Pentachlorocyclohexanol. beta-1,2,3,4,5,6-Hexachlorocyclohexane + H2O <=> beta-2,3,4,5,6-Pentachlorocyclohexanol + Hydrochloric acid (R07669, EC 3.8.1.5). Catalysed by haloalkane dehalogenase: A4R28_27545.
* beta-2,3,4,5,6-Pentachlorocyclohexanol <=> beta-2,3,5,6-Tetrachloro-1,4-cyclohexanediol. beta-2,3,4,5,6-Pentachlorocyclohexanol + H2O <=> beta-2,3,5,6-Tetrachloro-1,4-cyclohexanediol + Hydrochloric acid (R07670, EC 3.8.1.5). Catalysed by haloalkane dehalogenase: A4R28_27545.
* Bromoxynil <=> 3,5-Dibromo-4-hydroxybenzamide. Bromoxynil + H2O <=> 3,5-Dibromo-4-hydroxybenzamide (R07780, EC 4.2.1.84). Catalysed by nitrile hydratase subunit alpha: A4R28_10535; nitrile hydratase subunit beta: A4R28_10530.
* Benzonitrile <=> Benzamide. Benzonitrile + H2O <=> Benzamide (R05596, EC 4.2.1.84). Catalysed by nitrile hydratase subunit alpha: A4R28_10535; nitrile hydratase subunit beta: A4R28_10530.
* Benzamide <=> Benzoate. Benzamide + H2O <=> Benzoate + Ammonia (R05590, EC 3.5.1.4). Catalysed by amidase: A4R28_08730, A4R28_14195, A4R28_17105, A4R28_17905, A4R28_23905, A4R28_25280.
* Links (R)-(+)-Citronellal and Citronellate. (R)-(+)-Citronellal + NAD+ + H2O <=> Citronellate + NADH + H+ (R08087, EC 1.2.1.-). Catalysed by citronellol/citronellal dehydrogenase: A4R28_14985.
* Links (S)-(-)-Citronellal and Citronellate. (S)-(-)-Citronellal + NAD+ + H2O <=> Citronellate + NADH + H+ (R08096, EC 1.2.1.-). Catalysed by citronellol/citronellal dehydrogenase: A4R28_14985.
* 5-Fluoromuconolactone <=> 2-Maleylacetate. 5-Fluoromuconolactone + H2O <=> 2-Maleylacetate + Hydrofluoric acid (R08120, EC 3.1.1.45). Catalysed by carboxymethylenebutenolidase: A4R28_09850, A4R28_10805.
* 4-Fluoromuconolactone <=> 2-Maleylacetate. 4-Fluoromuconolactone + H2O <=> 2-Maleylacetate + Hydrofluoric acid (R08121, EC 3.1.1.45). Catalysed by carboxymethylenebutenolidase: A4R28_09850, A4R28_10805.
* L-Fucose <=> L-Fucono-1,5-lactone. L-Fucose + NAD+ <=> L-Fucono-1,5-lactone + NADH + H+ (R08926, EC 1.1.1.122). Catalysed by D-threo-aldose 1-dehydrogenase: A4R28_04975, A4R28_18235, A4R28_31720.
* 2-Dehydro-3-deoxy-L-fuconate <=> 2,4-Diketo-3-deoxy-L-fuconate. 2-Dehydro-3-deoxy-L-fuconate + NAD+ <=> 2,4-Diketo-3-deoxy-L-fuconate + NADH + H+ (R10690, EC 1.1.1.434). Catalysed by 2-dehydro-3-deoxy-L-fuconate 4-dehydrogenase: A4R28_24895.
* 2,3,5-Trichlorodienelactone <=> 2,3,5-Trichloromaleylacetate. 2,3,5-Trichlorodienelactone + H2O <=> 2,3,5-Trichloromaleylacetate (R09136, EC 3.1.1.45). Catalysed by carboxymethylenebutenolidase: A4R28_09850, A4R28_10805.
* 2,3,5-Trichloromaleylacetate <=> 2,4-Dichloro-3-oxoadipate. 2,3,5-Trichloromaleylacetate + 2 NADH + 2 H+ <=> 2,4-Dichloro-3-oxoadipate + 2 NAD+ + Hydrochloric acid (R09137, EC 1.3.1.32). Catalysed by maleylacetate reductase: A4R28_00370.
* 2,3,5-Trichloromaleylacetate <=> 2,4-Dichloro-3-oxoadipate. 2,3,5-Trichloromaleylacetate + 2 NADPH + 2 H+ <=> 2,4-Dichloro-3-oxoadipate + 2 NADP+ + Hydrochloric acid (R09138, EC 1.3.1.32). Catalysed by maleylacetate reductase: A4R28_00370.
* 3-Chloro-2-methyldienelactone <=> 3-Chloro-2-methylmaleylacetate. 3-Chloro-2-methyldienelactone + H2O <=> 3-Chloro-2-methylmaleylacetate (R09220, EC 3.1.1.45). Catalysed by carboxymethylenebutenolidase: A4R28_09850, A4R28_10805.
* 2-Chloro-5-methyl-cis-dienelactone <=> 2-Chloro-5-methylmaleylacetate. 2-Chloro-5-methyl-cis-dienelactone + H2O <=> 2-Chloro-5-methylmaleylacetate (R09222, EC 3.1.1.45). Catalysed by carboxymethylenebutenolidase: A4R28_09850, A4R28_10805.
* 2-Chloro-5-methylmaleylacetate <=> 5-Methylmaleylacetate. 2-Chloro-5-methylmaleylacetate + NADH + H+ <=> 5-Methylmaleylacetate + NAD+ + Hydrochloric acid (R09223, EC 1.3.1.32). Catalysed by maleylacetate reductase: A4R28_00370.
* 5-Methylmaleylacetate <=> 2-Methyl-3-oxoadipate. 5-Methylmaleylacetate + NADH + H+ <=> 2-Methyl-3-oxoadipate + NAD+ (R09224, EC 1.3.1.32). Catalysed by maleylacetate reductase: A4R28_00370.
* 1D-chiro-Inositol <=> 1-Keto-D-chiro-inositol. 1D-chiro-Inositol + NAD+ <=> 1-Keto-D-chiro-inositol + NADH + H+ (R09951, EC 1.1.1.369). Catalysed by myo-inositol 2-dehydrogenase / D-chiro-inositol 1-dehydrogenase: A4R28_25895.
* 1-Keto-D-chiro-inositol <=> 2,4,6/3,5-Pentahydroxycyclohexanone (R09952, EC 5.3.99.11). Catalysed by 2-keto-myo-inositol isomerase: A4R28_22140.
* Links beta-Citronellol and (R)-(+)-Citronellal. beta-Citronellol + NAD+ <=> (R)-(+)-Citronellal + NADH + H+ (R10125, EC 1.1.1.-). Catalysed by citronellol/citronellal dehydrogenase: A4R28_14985.
* Links (-)-Citronellol and (S)-(-)-Citronellal. (-)-Citronellol + NAD+ <=> (S)-(-)-Citronellal + NADH + H+ (R10126, EC 1.1.1.-). Catalysed by citronellol/citronellal dehydrogenase: A4R28_14985.
* Methanesulfonic acid <=> Sulfite. Methanesulfonic acid + Reduced FMN + Oxygen <=> FMN + Sulfite + H2O + Formaldehyde (R10206, EC 1.14.14.34, 1.14.14.5). Catalysed by FMN reductase: A4R28_26960; alkanesulfonate monooxygenase: A4R28_22915, A4R28_24155, A4R28_26915.
* Furfural <=> 2-Furoate. Furfural + H2O + Oxygen <=> 2-Furoate + Hydrogen peroxide (R10212). Catalysed by 5-(hydroxymethyl)furfural/furfural oxidase: A4R28_21725, A4R28_21785.
* 5-Hydroxymethyl-2-furaldehyde <=> 2,5-Furandicarboxylate. 5-Hydroxymethyl-2-furaldehyde + 3 Oxygen + 2 H2O <=> 2,5-Furandicarboxylate + 3 Hydrogen peroxide (R10858, EC 1.1.3.47). Catalysed by 5-(hydroxymethyl)furfural/furfural oxidase: A4R28_21725, A4R28_21785.
* Guanidine <=> Carboxyguanidine. ATP + Guanidine + HCO3- <=> ADP + Orthophosphate + Carboxyguanidine (R13626, EC 6.3.4.26). Catalysed by urea/guanidine carboxylase: A4R28_00095.

Other genes on the map
* A4R28_22485: 5-dehydro-4-deoxy-D-glucuronate isomerase [K01815; EC 5.3.1.17]
* A4R28_02335: transporter [K02431; EC 5.1.3.29]
* A4R28_05010: ribose ABC transporter [K02431; EC 5.1.3.29]
* A4R28_06535: 2Fe-2S ferredoxin [K04755]
* A4R28_26925: dimethyl sulfone monooxygenase SfnG [K17228; EC 1.14.14.35]
* A4R28_22475: cupin [K26933; EC 4.2.99.25]

Name of this pathway: Microbial metabolism in diverse environments - Mesorhizobium ciceri CC1192
KEGG pathway mcic01120

Modules complete in this genome
* Pentose phosphate pathway (Pentose phosphate cycle) (M00004)
* Pentose phosphate pathway, oxidative phase, glucose-6P => ribulose-5P (M00006)
* Pentose phosphate pathway, non-oxidative phase, fructose-6P => ribose-5P (M00007)
* Entner-Doudoroff pathway, glucose-6P => glyceraldehyde-3P + pyruvate (M00008)
* Assimilatory nitrate reduction, nitrate => ammonia (M00531)
* Reductive pentose phosphate cycle (Calvin cycle) (M00165)
* CAM (Crassulacean acid metabolism), light (M00169)
* Nitrogen fixation, nitrogen => ammonia (M00175)
* Ectoine degradation, ectoine => aspartate (M00919)

Related pathways
* Glycolysis / Gluconeogenesis; Citrate cycle (TCA cycle); Pentose phosphate pathway; Fructose and mannose metabolism; Ascorbate and aldarate metabolism; Purine metabolism; Glycine, serine and threonine metabolism; Lysine biosynthesis; Lysine degradation; Tyrosine metabolism; Phenylalanine metabolism; Chlorocyclohexane and chlorobenzene degradation; Benzoate degradation; Fluorobenzoate degradation; Furfural degradation; Phosphonate and phosphinate metabolism; Inositol phosphate metabolism; Pyruvate metabolism; Dioxin degradation; Xylene degradation; Toluene degradation; Chloroalkane and chloroalkene degradation; Naphthalene degradation; Aminobenzoate degradation; Glyoxylate and dicarboxylate metabolism; Styrene degradation; Methane metabolism; Carbon fixation by Calvin cycle; Other carbon fixation pathways; Vitamin B6 metabolism; Nicotinate and nicotinamide metabolism; Atrazine degradation; Pinene, camphor and geraniol degradation; Nitrogen metabolism; Sulfur metabolism; Caprolactam degradation
